One subsystem of Path2Models BMID000000141132, a genome-scale metabolic model of Acidithiobacillus ferrivorans SS3: 9 reactions and 16 genes.
The model assigns no subsystems; reactions are grouped by the KEGG pathway of their KEGG reaction, so a group may be only a fragment of its pathway. Arrows are two-way because the pipeline did not curate directions.

1. Succinate-semialdehyde:NAD+ oxidoreductase, EC 1.2.1.16, 1.2.1.24
   2 H(+) + NADH(2-) + succinate(2-) <-> 4-oxobutanoate + H2O + NAD(+)  (intracellular)
   Genes: Acife_1672

2. Succinate-semialdehyde:NADP+ oxidoreductase, EC 1.2.1.16, 1.2.1.79
   2 H(+) + succinate(2-) + NADPH <-> 4-oxobutanoate + H2O + NADP(+)  (intracellular)
   Genes: Acife_1672

3. R03545, EC 1.1.1.-
   H(+) + butanal + NADPH <-> butan-1-ol + NADP(+)  (intracellular)

4. butanal:NADP+ oxidoreductase (CoA-acylating), EC 1.2.1.10, 1.2.1.57
   H(+) + butanoyl-CoA + NADPH <-> butanal + CoA + NADP(+)  (intracellular)

5. L-glutamate 1-carboxy-lyase (4-aminobutanoate-forming), EC 4.1.1.15, 4.1.1.19
   H(+) + L-glutamate <-> CO(2) + 4-aminobutanoate  (intracellular)
   Genes: Acife_2615 or MetaCyc_GH39_2654_MONOMER or MetaCyc_GH39_3151_MONOMER

6. pyruvate:pyruvate acetaldehydetransferase (decarboxylating), EC 2.2.1.6, 4.1.3.18
   H(+) + 2 pyruvate <-> CO(2) + 2-acetyllactate  (intracellular)
   Genes: Acife_2152 or Acife_2153 or MetaCyc_GH39_2182_MONOMER

7. pyruvate:ferredoxin 2-oxidoreductase (CoA-acetylating), EC 1.2.7.-, 1.2.7.1
   H(+) + CO(2) + reduced ferredoxin + acetyl-CoA(4-) <-> CoA + oxidized ferredoxin + pyruvate  (intracellular)
   Genes: Acife_0799 or Acife_0800 or Acife_0801 or Acife_1430 or Acife_1801 or Acife_3080 or Acife_3081 or Acife_3082

8. Acetyl-CoA:formate C-acetyltransferase, EC 1.97.1.4, 2.3.1.54
   CoA + pyruvate <-> acetyl-CoA(4-) + formate  (intracellular)
   Genes: Acife_0799 or Acife_0800 or Acife_0801 or Acife_1430 or Acife_1801 or Acife_3080 or Acife_3081 or Acife_3082

9. (S)-3-Hydroxybutanoyl-CoA hydro-lyase, EC 4.2.1.-, 4.2.1.116, 4.2.1.17, 4.2.1.55
   H2O + crotonoyl-CoA(4-) <-> (S)-3-hydroxybutanoyl-CoA(4-)  (intracellular)
   Genes: MetaCyc_GH39_1615_MONOMER

Subsystem: Butanoate metabolism